One subsystem of 376_genome (pavan-kumar-s/community_modelling), a genome-scale metabolic model of an organism or community that the file does not name: 13 reactions and 11 genes.

1. quinone reductase, EC 7.1.1.2, 1.6.5.3
   H+ + NADH + Menaquinone 7 → NAD + mql7  (cytosol)
   Genes: (NODE_11_6861_8081 or NODE_8_247835_246216) and NODE_2_279725_281491 and NODE_2_281529_283274 and (NODE_7_201085_202752 or NODE_7_202899_204320) and NODE_7_204490_205722 and NODE_7_196755_197843 and NODE_7_198353_199336

2. NADH:ubiquinone oxidoreductase, EC 7.1.1.2, 1.6.5.3
   H+ + NADH + Q → NAD + QH2  (cytosol)
   Genes: (NODE_11_6861_8081 or NODE_8_247835_246216) and NODE_2_279725_281491 and NODE_2_281529_283274 and (NODE_7_201085_202752 or NODE_7_202899_204320 or NODE_7_198419_199351) and NODE_7_204490_205722 and NODE_7_196824_198263

3. NADH dehydrogenase (ubiquinone-8 & 3 protons) (periplasm), EC 7.1.1.2, 1.6.5.3
   5 H+ [cytosol] + NADH [cytosol] + Ubiquinone-8 [cytosol] ⇌ NAD [cytosol] + 4 H+ [extracellular space] + Ubiquinol-8 [cytosol]
   Genes: (NODE_11_6861_8081 or NODE_8_247835_246216) and NODE_2_279725_281491 and NODE_2_281529_283274 and (NODE_7_201085_202752 or NODE_7_202899_204320) and NODE_7_204490_205722 and NODE_7_196755_197843 and NODE_7_198353_199336

4. dihydronicotinamide adenine dinucleotide-coenzyme Q reductase, EC 7.1.1.2, 1.6.5.3
   H+ + NADH + Ubiquinone-8 → NAD + Ubiquinol-8  (cytosol)
   Genes: (NODE_11_6861_8081 or NODE_8_247835_246216) and NODE_2_279725_281491 and NODE_2_281529_283274 and (NODE_7_201085_202752 or NODE_7_202899_204320) and NODE_7_204490_205722 and NODE_7_196755_197843 and NODE_7_198353_199336

5. Complex I dehydrogenase, EC 7.1.1.2, 1.6.5.3
   H+ + NADH + Ubiquinone-6 → NAD + Ubiquinol-6  (cytosol)
   Genes: (NODE_11_6861_8081 or NODE_8_247835_246216) and NODE_2_279725_281491 and NODE_2_281529_283274 and (NODE_7_201085_202752 or NODE_7_202899_204320) and NODE_7_204490_205722 and NODE_7_196755_197843 and NODE_7_198353_199336

6. NADH dehydrogenase (menaquinone-7 & 4 protons), EC 7.1.1.2, 1.6.5.3
   5 H+ [cytosol] + NADH [cytosol] + Menaquinone 7 [cytosol] → NAD [cytosol] + 4 H+ [extracellular space] + mql7 [cytosol]
   Genes: (NODE_11_6861_8081 or NODE_8_247835_246216) and NODE_2_279725_281491 and NODE_2_281529_283274 and (NODE_7_201085_202752 or NODE_7_202899_204320) and NODE_7_204490_205722 and NODE_7_196755_197843 and NODE_7_198353_199336

7. NADH dehydrogenase (methylmenaquinone-7 & 4 protons), EC 7.1.1.2, 1.6.5.3
   5 H+ [cytosol] + NADH [cytosol] + methylmenaquinone 7 [cytosol] ⇌ NAD [cytosol] + 4 H+ [extracellular space] + methymenaquinol 7 [cytosol]
   Genes: (NODE_11_6861_8081 or NODE_8_247835_246216) and NODE_2_279725_281491 and NODE_2_281529_283274 and (NODE_7_201085_202752 or NODE_7_202899_204320) and NODE_7_204490_205722 and NODE_7_196755_197843 and NODE_7_198353_199336

8. NADH dehydrogenase (menaquinone-8 & 0 protons), EC 7.1.1.2, 1.6.5.3
   H+ + NADH + Menaquinone 8 → NAD + Menaquinol 8  (cytosol)
   Genes: (NODE_11_6861_8081 or NODE_8_247835_246216) and NODE_2_279725_281491 and NODE_2_281529_283274 and (NODE_7_201085_202752 or NODE_7_202899_204320) and NODE_7_204490_205722 and NODE_7_196755_197843 and NODE_7_198353_199336

9. NADH dehydrogenase (menaquinone-8 & 3 protons) (periplasm), EC 7.1.1.2, 1.6.5.3
   NAD [cytosol] + 3 H+ [extracellular space] + Menaquinol 8 [cytosol] → 4 H+ [cytosol] + NADH [cytosol] + Menaquinone 8 [cytosol]
   Genes: (NODE_11_6861_8081 or NODE_8_247835_246216) and NODE_2_279725_281491 and NODE_2_281529_283274 and (NODE_7_201085_202752 or NODE_7_202899_204320) and NODE_7_204490_205722 and NODE_7_196755_197843 and NODE_7_198353_199336

10. NADH dehydrogenase (menaquinone-8 & 2 protons), EC 7.1.1.2, 1.6.5.3
   3 H+ [cytosol] + NADH [cytosol] + Menaquinone 8 [cytosol] → NAD [cytosol] + 2 H+ [extracellular space] + Menaquinol 8 [cytosol]
   Genes: (NODE_11_6861_8081 or NODE_8_247835_246216) and NODE_2_279725_281491 and NODE_2_281529_283274 and (NODE_7_201085_202752 or NODE_7_202899_204320) and NODE_7_204490_205722 and NODE_7_196755_197843 and NODE_7_198353_199336

11. NADH dehydrogenase (demethylmenaquinone-8 & 3 protons) (periplasm), EC 7.1.1.2, 1.6.5.3
   NAD [cytosol] + 3 H+ [extracellular space] + 2-Demethylmenaquinol 8 [cytosol] → 4 H+ [cytosol] + NADH [cytosol] + 2-Demethylmenaquinone 8 [cytosol]
   Genes: (NODE_11_6861_8081 or NODE_8_247835_246216) and NODE_2_279725_281491 and NODE_2_281529_283274 and (NODE_7_201085_202752 or NODE_7_202899_204320) and NODE_7_204490_205722 and NODE_7_196755_197843 and NODE_7_198353_199336

12. quinone reductase, EC 7.1.1.2, 1.6.5.3
   H+ + NADH + 2-Demethylmenaquinone 8 → NAD + 2-Demethylmenaquinol 8  (cytosol)
   Genes: (NODE_11_6861_8081 or NODE_8_247835_246216) and NODE_2_279725_281491 and NODE_2_281529_283274 and (NODE_7_201085_202752 or NODE_7_202899_204320) and NODE_7_204490_205722 and NODE_7_196755_197843 and NODE_7_198353_199336

13. NADH dehydrogenase (demethylmenaquinone-8 & 2.8 protons), EC 7.1.1.2, 1.6.5.3
   3.8 H+ [cytosol] + NADH [cytosol] + 2-Demethylmenaquinone 8 [cytosol] → NAD [cytosol] + 2.8 H+ [extracellular space] + 2-Demethylmenaquinol 8 [cytosol]
   Genes: (NODE_11_6861_8081 or NODE_8_247835_246216) and NODE_2_279725_281491 and NODE_2_281529_283274 and (NODE_7_201085_202752 or NODE_7_202899_204320) and NODE_7_204490_205722 and NODE_7_196755_197843 and NODE_7_198353_199336

Genes: NODE_11_6861_8081, NODE_8_247835_246216, NODE_2_279725_281491, NODE_2_281529_283274, NODE_7_201085_202752, NODE_7_202899_204320, NODE_7_204490_205722, NODE_7_196755_197843, NODE_7_198353_199336, NODE_7_198419_199351, NODE_7_196824_198263

Subsystem: NADH to cytochrome bo oxidase electron transfer I